Porphyrin metabolism - Arthrobacter sp. PAMC25284
KEGG pathway artc00860
Organism: Arthrobacter sp. PAMC25284 (Prokaryotes > Bacteria > Actinomycetota > Arthrobacter)
Derived from the reference map by orthology, which does not show that the pathway is active here.
Only part of this genome's gene assignments is listed here.
Class: Metabolism > Metabolism of cofactors and vitamins

[Reactions]
  Uroporphyrinogen III => Precorrin 2. 2 S-Adenosyl-L-methionine + Uroporphyrinogen III <=> 2 S-Adenosyl-L-homocysteine + Precorrin 2 (R03194, EC 2.1.1.107). Catalysed by uroporphyrin-III C-methyltransferase / precorrin-2 dehydrogenase / sirohydrochlorin ferrochelatase: cobA (KY499_15025); uroporphyrin-III C-methyltransferase: cobA (KY499_06495).
  Precorrin 2 => Sirohydrochlorin. Precorrin 2 + NAD+ <=> Sirohydrochlorin + NADH + H+ (R03947, EC 1.3.1.76). Catalysed by uroporphyrin-III C-methyltransferase / precorrin-2 dehydrogenase / sirohydrochlorin ferrochelatase: cobA.
  5-Aminolevulinate => Porphobilinogen. 2 5-Aminolevulinate <=> Porphobilinogen + 2 H2O (R00036, EC 4.2.1.24). Catalysed by porphobilinogen synthase: hemB (KY499_16580).
  Uroporphyrinogen III => Coproporphyrinogen III. Uroporphyrinogen III <=> Coproporphyrinogen III + 4 CO2 (R03197, EC 4.1.1.37). Catalysed by uroporphyrinogen decarboxylase: hemE (KY499_16550).
  Protoporphyrinogen IX => Protoporphyrin. Protoporphyrinogen IX + 3 Oxygen <=> Protoporphyrin + 3 Hydrogen peroxide (R03222, EC 1.3.3.4). Catalysed by protoporphyrinogen/coproporphyrinogen III oxidase: hemG (KY499_16555).
  Coproporphyrinogen III => Coproporphyrin III. Coproporphyrinogen III + 3 Oxygen <=> Coproporphyrin III + 3 Hydrogen peroxide (R04178, EC 1.3.3.15). Catalysed by protoporphyrinogen/coproporphyrinogen III oxidase: hemG.
  Sirohydrochlorin => Siroheme. Siroheme + 2 H+ <=> Fe2+ + Sirohydrochlorin (R02864, EC 4.99.1.4). Catalysed by uroporphyrin-III C-methyltransferase / precorrin-2 dehydrogenase / sirohydrochlorin ferrochelatase: cobA.
  Uroporphyrinogen I => Coproporphyrinogen I. Uroporphyrinogen I <=> Coproporphyrinogen I + 4 CO2 (R04972, EC 4.1.1.37). Catalysed by uroporphyrinogen decarboxylase: hemE.
